Nucleotides in an organism or community that the file does not name
Subsystem of G61_carveme (liaochen1988/Deep_learning_metabolomics_Sergei), a genome-scale metabolic model of an organism or community that the file does not name. It holds 3 reactions and 1 gene.
The model file names no subsystems; reactions are grouped by the subsystem or pathway that their identifiers have in BiGG, VMH, KEGG or MetaCyc, so a group may be only a fragment of its pathway.

- DAMP + DATP <-> 2 DADP in the cytosol. Adenylate kinase (d form), encoded by GCOGNHGI_01406. MetaNetX MNXR95454.
- CMP + CTP <-> 2 CDP in the cytosol. Adenylate kinase, no gene assigned. MetaNetX MNXR96876.
- CTP + DCMP <-> CDP + DCDP in the cytosol. Adenylate kinase, no gene assigned. MetaNetX MNXR97054.